Folate metabolism in Staphylococcus sciuri subsp sciuri DSM 20345
Subsystem of AGORA2 Staphylococcus sciuri subsp sciuri DSM 20345, a genome-scale metabolic model of Staphylococcus sciuri subsp sciuri DSM 20345, version 2.01. It holds 21 reactions and 16 genes.

1. 4-amino-4-deoxychorismate synthase (ADCS), EC 2.6.1.85
   chorismate + L-glutamine -> 4-amino-4-deoxychorismate + L-glutamate  (cytosol)
   Genes: Staphylococcus_sciuri_subsp_sciuri_DSM_20345__.RAST.CDS.1841 or Staphylococcus_sciuri_subsp_sciuri_DSM_20345__.RAST.CDS.2189 or Staphylococcus_sciuri_subsp_sciuri_DSM_20345__.RAST.CDS.1840
   MetaNetX MNXR30623

2. dihydrofolate synthase (DHFS), EC 6.3.2.12
   ATP + Dihydropteroate + L-glutamate -> ADP + 7,8-Dihydrofolate + H+ + phosphate  (cytosol)
   Genes: Staphylococcus_sciuri_subsp_sciuri_DSM_20345__.RAST.CDS.158 and Staphylococcus_sciuri_subsp_sciuri_DSM_20345__.RAST.CDS.158
   MetaNetX MNXR32670

3. dihydrofolate reductase (DHFOR2), EC 1.5.1.3
   7,8-Dihydrofolate + NADP+ <-> Folate + NADPH  (cytosol)
   Genes: Staphylococcus_sciuri_subsp_sciuri_DSM_20345__.RAST.CDS.1573 or Staphylococcus_sciuri_subsp_sciuri_DSM_20345__.RAST.CDS.2129
   MetaNetX MNXR2269

4. Dihydrofolate Reductase (DHFR), EC 1.5.1.3
   7,8-Dihydrofolate + H+ + NADPH <-> NADP+ + 5,6,7,8-Tetrahydrofolate  (cytosol)
   Genes: Staphylococcus_sciuri_subsp_sciuri_DSM_20345__.RAST.CDS.2129 or Staphylococcus_sciuri_subsp_sciuri_DSM_20345__.RAST.CDS.1573
   Rhea 15012; KEGG R00939; MetaNetX MNXR97401

5. TetrahydrofolateL-glutamate gamma-ligase (ADP-forming) (FPGS_tm), EC 6.3.2.17
   ATP + L-glutamate + 5,6,7,8-Tetrahydrofolate -> ADP + H+ + phosphate + Tetrahydrofolyl-[Glu](2)  (cytosol)
   Genes: Staphylococcus_sciuri_subsp_sciuri_DSM_20345__.RAST.CDS.158 and Staphylococcus_sciuri_subsp_sciuri_DSM_20345__.RAST.CDS.158
   MetaNetX MNXR82872

6. Formate-Tetrahydrofolate Ligase (FTHFL), EC 6.3.2.17
   ATP + Formate + 5,6,7,8-Tetrahydrofolate -> 10-Formyltetrahydrofolate + ADP + phosphate  (cytosol)
   Genes: Staphylococcus_sciuri_subsp_sciuri_DSM_20345__.RAST.CDS.85
   MetaNetX MNXR2319

7. Folylpolyglutamate Synthetase (10Fthf) (FPGS7), EC 6.3.2.17
   10-Formyltetrahydrofolate + ATP + 4 L-glutamate -> 10-formyltetrahydrofolate-[Glu](5) + ADP + 3 H2O + H+ + phosphate  (cytosol)
   Genes: Staphylococcus_sciuri_subsp_sciuri_DSM_20345__.RAST.CDS.158 and Staphylococcus_sciuri_subsp_sciuri_DSM_20345__.RAST.CDS.158
   MetaNetX MNXR81305

8. formyltetrahydrofolate deformylase (FTHFD), EC 3.5.1.10
   10-Formyltetrahydrofolate + H2O -> Formate + H+ + 5,6,7,8-Tetrahydrofolate  (cytosol)
   Genes: Staphylococcus_sciuri_subsp_sciuri_DSM_20345__.RAST.CDS.729
   MetaNetX MNXR2317

9. Methenyltetrahydrofolate Cyclohydrolase (MTHFC), EC 3.5.4.9
   H2O + 5,10-Methenyltetrahydrofolate <-> 10-Formyltetrahydrofolate + H+  (cytosol)
   Genes: Staphylococcus_sciuri_subsp_sciuri_DSM_20345__.RAST.CDS.85 or (Staphylococcus_sciuri_subsp_sciuri_DSM_20345__.RAST.CDS.1300 and Staphylococcus_sciuri_subsp_sciuri_DSM_20345__.RAST.CDS.1300)
   Rhea 23703; KEGG R01655; MetaNetX MNXR101748

10. alkaline phosphatase (Dihydroneopterin) (AKP1), EC 3.1.3.1
   7,8-dihydroneopterin 3-triphosphate(4-) + 3 H2O -> Dihydroneopterin + 2 H+ + 3 phosphate  (cytosol)
   Genes: Staphylococcus_sciuri_subsp_sciuri_DSM_20345__.RAST.CDS.775
   MetaNetX MNXR603

11. dihydroneopterin aldolase (DHNPA), EC 4.1.2.25
   Dihydroneopterin -> 2-Amino-4-hydroxy-6-hydroxymethyl-7,8-dihydropteridine + glycolaldehyde  (cytosol)
   Genes: Staphylococcus_sciuri_subsp_sciuri_DSM_20345__.RAST.CDS.1163
   MetaNetX MNXR1567

12. dihydropteroate synthase (DHPS), EC 2.5.1.15
   2-Amino-4-hydroxy-6-hydroxymethyl-7,8-dihydropteridine + 4-Aminobenzoate -> Dihydropteroate + H2O  (cytosol)
   Genes: Staphylococcus_sciuri_subsp_sciuri_DSM_20345__.RAST.CDS.1162
   MetaNetX MNXR1587

13. 2-amino-4-hydroxy-6-hydroxymethyldihydropteridine diphosphokinase (HPPK), EC 2.7.6.3
   2-Amino-4-hydroxy-6-hydroxymethyl-7,8-dihydropteridine + ATP -> 2-Amino-4-hydroxy-6-hydroxymethyl-7,8-dihydropteridine diphosphate + AMP + H+  (cytosol)
   Genes: Staphylococcus_sciuri_subsp_sciuri_DSM_20345__.RAST.CDS.1164
   MetaNetX MNXR55638

14. dihydropteroate synthase (FOLD3), EC 2.5.1.15
   2-Amino-4-hydroxy-6-hydroxymethyl-7,8-dihydropteridine diphosphate + 4-Aminobenzoate -> Dihydropteroate + Diphosphate  (cytosol)
   Genes: Staphylococcus_sciuri_subsp_sciuri_DSM_20345__.RAST.CDS.1162
   MetaNetX MNXR69004

15. 5-Formethyltetrahydrofolate Cyclo-Ligase (FTHFCL), EC 6.3.3.2
   5-formyltetrahydrofolate(2-) + ATP -> ADP + 5,10-Methenyltetrahydrofolate + phosphate  (cytosol)
   Genes: Staphylococcus_sciuri_subsp_sciuri_DSM_20345__.RAST.CDS.275
   Rhea 10491; KEGG R02301; MetaNetX MNXR99668

16. Methylenetetrahydrofolate Dehydrogenase (NADP) (MTHFD), EC 1.5.1.5
   5,10-Methylenetetrahydrofolate + NADP+ <-> 5,10-Methenyltetrahydrofolate + NADPH  (cytosol)
   Genes: Staphylococcus_sciuri_subsp_sciuri_DSM_20345__.RAST.CDS.1300 and Staphylococcus_sciuri_subsp_sciuri_DSM_20345__.RAST.CDS.1300
   Rhea 22815; KEGG R01220; MetaNetX MNXR101749

17. methylenetetrahydrofolate reductase NADPH2 (METFR), EC 1.5.1.20
   5-Methyltetrahydrofolate + NADP+ <-> 2 H+ + 5,10-Methylenetetrahydrofolate + NADPH  (cytosol)
   Genes: Staphylococcus_sciuri_subsp_sciuri_DSM_20345__.RAST.CDS.2006
   MetaNetX MNXR3645

18. GTP 7, 8-8, 9-Dihydrolase (r0120), EC 3.5.4.16
   GTP + H2O -> Formamidopyrimidine nucleoside triphosphate  (cytosol)
   Genes: Staphylococcus_sciuri_subsp_sciuri_DSM_20345__.RAST.CDS.833
   MetaNetX MNXR2834

19. Formamidopyrimidine Nucleoside Triphosphate 7, 8-8, 9-Dihydrolase (r0775), EC 3.5.4.16
   Formamidopyrimidine nucleoside triphosphate + H2O -> 2,5-Diaminopyrimidine nucleoside triphosphate + Formate + H+  (cytosol)
   Genes: Staphylococcus_sciuri_subsp_sciuri_DSM_20345__.RAST.CDS.833
   MetaNetX MNXR85297

20. GTP 7, 8-8, 9-Dihydrolase (r0777), EC 3.5.4.16
   2,5-Diaminopyrimidine nucleoside triphosphate -> 2,5-Diamino-6-(5-triphosphoryl-3,4-trihydroxy-2-oxopentyl)- amino-4-oxopyrimidine  (cytosol)
   Genes: Staphylococcus_sciuri_subsp_sciuri_DSM_20345__.RAST.CDS.833
   MetaNetX MNXR74388

21. 2-Amino-4-Hydroxy-6- (Erythro-1, 2, 3-Trihydroxypropyl) Dihydropteridine Triphosphate 7, 8-8, 9-Dihydrolase (r0708), EC 3.5.4.16
   7,8-dihydroneopterin 3-triphosphate(4-) + H2O -> 2,5-Diamino-6-(5-triphosphoryl-3,4-trihydroxy-2-oxopentyl)- amino-4-oxopyrimidine  (cytosol)
   Genes: Staphylococcus_sciuri_subsp_sciuri_DSM_20345__.RAST.CDS.833
   MetaNetX MNXR74304

Genes: Staphylococcus_sciuri_subsp_sciuri_DSM_20345__.RAST.CDS.1841, Staphylococcus_sciuri_subsp_sciuri_DSM_20345__.RAST.CDS.2189, Staphylococcus_sciuri_subsp_sciuri_DSM_20345__.RAST.CDS.1840, Staphylococcus_sciuri_subsp_sciuri_DSM_20345__.RAST.CDS.775, Staphylococcus_sciuri_subsp_sciuri_DSM_20345__.RAST.CDS.1573, Staphylococcus_sciuri_subsp_sciuri_DSM_20345__.RAST.CDS.2129, Staphylococcus_sciuri_subsp_sciuri_DSM_20345__.RAST.CDS.158, Staphylococcus_sciuri_subsp_sciuri_DSM_20345__.RAST.CDS.1163, Staphylococcus_sciuri_subsp_sciuri_DSM_20345__.RAST.CDS.1162, Staphylococcus_sciuri_subsp_sciuri_DSM_20345__.RAST.CDS.275, Staphylococcus_sciuri_subsp_sciuri_DSM_20345__.RAST.CDS.729, Staphylococcus_sciuri_subsp_sciuri_DSM_20345__.RAST.CDS.85, Staphylococcus_sciuri_subsp_sciuri_DSM_20345__.RAST.CDS.1164, Staphylococcus_sciuri_subsp_sciuri_DSM_20345__.RAST.CDS.2006, Staphylococcus_sciuri_subsp_sciuri_DSM_20345__.RAST.CDS.1300, Staphylococcus_sciuri_subsp_sciuri_DSM_20345__.RAST.CDS.833